One subsystem of AGORA2 Escherichia coli TW10722, a genome-scale metabolic model of Escherichia coli TW10722, version 2.01: 14 reactions and 13 genes.

1. 3,4-Dihydroxy-2-butanone-4-phosphate synthase, EC 4.1.99.12
   D-ribulose 5-phosphate(2-) → 3,4-dihydroxy-2-butanone 4-phosphate + Formate + H+  (cytosol)
   Genes: 913090.3.3952_6.peg
   MetaNetX MNXR26412

2. riboflavin synthase, EC 2.5.1.9
   4-(1-D-Ribitylamino)-5-aminouracil + 3,4-dihydroxy-2-butanone 4-phosphate → 6,7-Dimethyl-8-(1-D-ribityl)lumazine + 2 H2O + phosphate  (cytosol)
   Genes: 913090.3.2452_8.peg
   MetaNetX MNXR82301

3. riboflavin synthase, EC 2.5.1.9
   2 6,7-Dimethyl-8-(1-D-ribityl)lumazine → 4-(1-D-Ribitylamino)-5-aminouracil + Riboflavin  (cytosol)
   Genes: 913090.3.3296_10.peg
   MetaNetX MNXR84099

4. Riboflavin Kinase, EC 2.7.1.26
   ATP + Riboflavin → ADP + FMN + H+  (cytosol)
   Genes: 913090.3.1995_19_17.peg
   KEGG R00549; MetaNetX MNXR103429

5. FMN Adenylyltransferase, EC 2.7.7.2
   ATP + FMN + H+ → FAD + Diphosphate  (cytosol)
   Genes: 913090.3.1995_19_17.peg
   Rhea 17240; KEGG R00161; MetaNetX MNXR95501

6. FMN reductase, EC 1.5.1.29
   FMN + H+ + NADH → Reduced FMN + NAD+  (cytosol)
   Genes: TW10722_RS0100205
   MetaNetX MNXR69003

7. diaminohydroxyphosphoribosylaminopryrimidine deaminase (25drapp), EC 3.5.4.26
   2,5-Diamino-6-(ribosylamino)-4-(3H)-pyrimidinone 5-phosphate + H2O + H+ → 5-Amino-6-(5-phosphoribosylamino)uracil + Ammonium  (cytosol)
   Genes: 913090.3.2453_2_5.peg

8. 5-amino-6-(5-phosphoribosylamino)uracil reductase, EC 1.1.1.193
   5-Amino-6-(5-phosphoribosylamino)uracil + H+ + NADPH → 5-Amino-6-(5-phosphoribitylamino)uracil + NADP+  (cytosol)
   Genes: 913090.3.2453_2_5.peg
   MetaNetX MNXR745

9. pyrimidine phosphatase, EC 3.1.3.-
   5-Amino-6-(5-phosphoribitylamino)uracil + H2O → 4-(1-D-Ribitylamino)-5-aminouracil + phosphate  (cytosol)
   MetaNetX MNXR4352

10. Ferroxidase, EC 1.16.3.1
   4 Fe2+ + 4 H+ + O2 → 4 Fe3+ + 2 H2O  (cytosol)
   Genes: TW10722_RS0123525
   MetaNetX MNXR2250

11. GTP cyclohydrolase II, EC 3.5.4.25
   GTP + 3 H2O → 2,5-Diamino-6-hydroxy-4-(5-phosphoribosylamino)-pyrimidine + Formate + 2 H+ + Diphosphate  (cytosol)
   Genes: 913090.3.3457.peg
   MetaNetX MNXR2835

12. diaminohydroxyphosphoribosylaminopyrimidine deaminase, EC 3.5.4.26
   2,5-Diamino-6-hydroxy-4-(5-phosphoribosylamino)-pyrimidine + H2O + H+ → 5-Amino-6-(5-phosphoribosylamino)uracil + Ammonium  (cytosol)
   Genes: TW10722_RS0112150 and TW10722_RS0112150
   MetaNetX MNXR82287

13. GTP diphosphokinase, EC 2.7.6.5
   ATP + GTP → AMP + Guanosine 3-diphosphate 5-triphosphate + H+  (cytosol)
   Genes: TW10722_RS0102820 or TW10722_RS0118045
   MetaNetX MNXR69192

14. 5-Nucleotidase (dTMP), EC 3.1.3.35, 3.1.3.5, 3.1.3.89
   H2O + NMN → phosphate + N-Ribosylnicotinamide  (cytosol)
   Genes: TW10722_RS0111800 or TW10722_RS0120290
   MetaNetX MNXR15016

Subsystem: Vitamin B2 metabolism